# Carbon metabolism - Thermococcus sp. 4557
KEGG pathway the01200
Organism: Thermococcus sp. 4557 (Prokaryotes > Archaea > Methanobacteriota > Thermococcus)
Projected from a reference pathway through KEGG orthologs, so not all of it need apply to this organism.
Class: Pathway map

Carbon metabolism is the most basic aspect of life. This map presents an overall view of central carbon metabolism, where the number of carbons is shown for each compound denoted by a circle, excluding a cofactor (CoA, CoM, THF, or THMPT) that is replaced by an asterisk. The map contains carbon utilization pathways of glycolysis (map00010), pentose phosphate pathway (map00030), and citrate cycle (map00020), and six known carbon fixation pathways (map00710 and map00720) as well as some pathways of methane metabolism (map00680). The six carbon fixation pathways are: (1) reductive pentose phosphate cycle (Calvin cycle) in plants and cyanobacteria that perform oxygenic photosynthesis, (2) reductive citrate cycle in photosynthetic green sulfur bacteria and some chemolithoautotrophs, (3) 3-hydroxypropionate bi-cycle in photosynthetic green nonsulfur bacteria, two variants of 4-hydroxybutyrate pathways in Crenarchaeota called (4) hydroxypropionate-hydroxybutyrate cycle and (5) dicarboxylate-hydroxybutyrate cycle, and (6) reductive acetyl-CoA pathway in methanogenic bacteria.

Glycolysis (Embden-Meyerhof pathway), glucose => pyruvate (module M00001, complete in this genome)
(1) alpha-D-Glucose => alpha-D-Glucose 6-phosphate. alpha-D-Glucose + ADP <=> alpha-D-Glucose 6-phosphate + AMP (R09085, EC 2.7.1.147). Catalysed by ADP-dependent phosphofructokinase/glucokinase: GQS_04080, GQS_10400.
(2) alpha-D-Glucose 6-phosphate <=> D-Fructose 6-phosphate (R13199, EC 5.3.1.9). Catalysed by glucose-6-phosphate isomerase, archaeal: GQS_04085.
(3) D-Fructose 6-phosphate => D-Fructose 1,6-bisphosphate. ADP + D-Fructose 6-phosphate <=> AMP + D-Fructose 1,6-bisphosphate (R05805, EC 2.7.1.146). Catalysed by ADP-dependent phosphofructokinase/glucokinase: GQS_04080, GQS_10400.
(4) D-Fructose 1,6-bisphosphate <=> Glycerone phosphate + D-Glyceraldehyde 3-phosphate (R01068, EC 4.1.2.13). Catalysed by fructose 1,6-bisphosphate aldolase/phosphatase: GQS_07930; fructose-bisphosphate aldolase, class I: GQS_00530.
(5) Glycerone phosphate <=> D-Glyceraldehyde 3-phosphate. D-Glyceraldehyde 3-phosphate <=> Glycerone phosphate (R01015, EC 5.3.1.1). Catalysed by triosephosphate isomerase (TIM): GQS_07225.
(6) D-Glyceraldehyde 3-phosphate <=> 3-Phospho-D-glyceroyl phosphate. D-Glyceraldehyde 3-phosphate + Orthophosphate + NAD+ <=> 3-Phospho-D-glyceroyl phosphate + NADH + H+ (R01061, EC 1.2.1.59). Catalysed by glyceraldehyde-3-phosphate dehydrogenase (NAD(P)+) (phosphorylating): GQS_01790. Alternatively: D-Glyceraldehyde 3-phosphate + Orthophosphate + NADP+ <=> 3-Phospho-D-glyceroyl phosphate + NADPH + H+ (R01063, EC 1.2.1.59). Catalysed by glyceraldehyde-3-phosphate dehydrogenase (NAD(P)+) (phosphorylating): GQS_01790.
(7) 3-Phospho-D-glyceroyl phosphate <=> 3-Phospho-D-glycerate. ATP + 3-Phospho-D-glycerate <=> ADP + 3-Phospho-D-glyceroyl phosphate (R01512, EC 2.7.2.3). Catalysed by phosphoglycerate kinase: pgk (GQS_10525).
Alternative to steps 6-7: D-Glyceraldehyde 3-phosphate => 3-Phospho-D-glycerate. D-Glyceraldehyde 3-phosphate + H2O + 2 Oxidized ferredoxin <=> 3-Phospho-D-glycerate + 2 H+ + 2 Reduced ferredoxin (R07159, EC 1.2.7.6). Catalysed by glyceraldehyde-3-phosphate dehydrogenase (ferredoxin): GQS_07935.
(8) 3-Phospho-D-glycerate <=> 2-Phospho-D-glycerate. 2-Phospho-D-glycerate <=> 3-Phospho-D-glycerate (R01518, EC 5.4.2.12). Catalysed by 2,3-bisphosphoglycerate-independent phosphoglycerate mutase: GQS_03000.
(9) 2-Phospho-D-glycerate <=> Phosphoenolpyruvate. 2-Phospho-D-glycerate <=> Phosphoenolpyruvate + H2O (R00658, EC 4.2.1.11). Catalysed by enolase 1/2/3: GQS_04675, eno (GQS_07370).
(10) Phosphoenolpyruvate => Pyruvate. ATP + Pyruvate <=> ADP + Phosphoenolpyruvate (R00200, EC 2.7.1.40). Catalysed by pyruvate kinase: GQS_00975.

Serine biosynthesis, glycerate-3P => serine (module M00020, complete in this genome)
(1) 3-Phospho-D-glycerate => 3-Phosphonooxypyruvate. 3-Phospho-D-glycerate + NAD+ <=> 3-Phosphonooxypyruvate + NADH + H+ (R01513, EC 1.1.1.95). Catalysed by D-3-phosphoglycerate dehydrogenase / 2-oxoglutarate reductase: GQS_08190.
(2) 3-Phosphonooxypyruvate => O-Phospho-L-serine. O-Phospho-L-serine + 2-Oxoglutarate <=> 3-Phosphonooxypyruvate + L-Glutamate (R04173, EC 2.6.1.52). Catalysed by phosphoserine transaminase: GQS_04920.
(3) O-Phospho-L-serine => L-Serine. O-Phospho-L-serine + H2O <=> L-Serine + Orthophosphate (R00582, EC 3.1.3.3). Catalysed by phosphoserine phosphatase: GQS_09700.

Pentose phosphate pathway, archaea, fructose-6P => ribose-5P (module M00580, complete in this genome)
(1) D-Fructose 6-phosphate <=> D-arabino-Hex-3-ulose 6-phosphate. D-arabino-Hex-3-ulose 6-phosphate <=> D-Fructose 6-phosphate (R05339, EC 5.3.1.27). Catalysed by 3-hexulose-6-phosphate synthase / 6-phospho-3-hexuloisomerase: GQS_03555.
(2) D-arabino-Hex-3-ulose 6-phosphate <=> D-Ribulose 5-phosphate. D-Ribulose 5-phosphate + Formaldehyde <=> D-arabino-Hex-3-ulose 6-phosphate (R05338, EC 4.1.2.43). Catalysed by 3-hexulose-6-phosphate synthase / 6-phospho-3-hexuloisomerase: GQS_03555.
(3) D-Ribulose 5-phosphate <=> D-Ribose 5-phosphate. D-Ribose 5-phosphate <=> D-Ribulose 5-phosphate (R01056, EC 5.3.1.6). Catalysed by ribose 5-phosphate isomerase A: GQS_04370.

Glycine cleavage system (module M00621, partly present)
(1) Glycine + Lipoylprotein <=> [Protein]-S8-aminomethyldihydrolipoyllysine + CO2 (R03425, EC 1.4.4.2). Catalysed by glycine cleavage system P protein (glycine dehydrogenase) subunit 1: GQS_03935; glycine cleavage system P protein (glycine dehydrogenase) subunit 2: GQS_03940.
(2) [Protein]-S8-aminomethyldihydrolipoyllysine + Tetrahydrofolate <=> Dihydrolipoylprotein + 5,10-Methylenetetrahydrofolate + Ammonia (R04125, EC 2.1.2.10). Catalysed by glycine cleavage system T protein (aminomethyltransferase): gcvT (GQS_08025).
(3) Dihydrolipoylprotein => Lipoylprotein. Reaction R03815. No gene is listed for this step.
(4) From the substrate of step 2: Glycine + Tetrahydrofolate => Ammonia + 5,10-Methylenetetrahydrofolate. Glycine + Tetrahydrofolate + NAD+ <=> 5,10-Methylenetetrahydrofolate + Ammonia + CO2 + NADH + H+ (R01221, EC 1.4.1.27). Catalysed by glycine cleavage system P protein (glycine dehydrogenase) subunit 1: GQS_03935; glycine cleavage system P protein (glycine dehydrogenase) subunit 2: GQS_03940; glycine cleavage system T protein (aminomethyltransferase): gcvT; glycine cleavage system H protein: GQS_09200.

Propanoyl-CoA metabolism, propanoyl-CoA => succinyl-CoA (module M00741, partly present)
(1) Propanoyl-CoA => (S)-Methylmalonyl-CoA. Reaction R01859. No gene is listed for this step.
(2) (S)-Methylmalonyl-CoA => (R)-Methylmalonyl-CoA. (R)-Methylmalonyl-CoA <=> (S)-Methylmalonyl-CoA (R02765, EC 5.1.99.1). Catalysed by methylmalonyl-CoA/ethylmalonyl-CoA epimerase: GQS_10190.
(3) (R)-Methylmalonyl-CoA <=> Succinyl-CoA (R00833, EC 5.4.99.2). Catalysed by methylmalonyl-CoA mutase, N-terminal domain: GQS_09970; methylmalonyl-CoA mutase, C-terminal domain: GQS_10180.

Further reactions
Fumarate <=> (S)-Malate. (S)-Malate <=> Fumarate + H2O (R01082, EC 4.2.1.2). Catalysed by fumarate hydratase subunit alpha: GQS_08195; fumarate hydratase subunit beta: GQS_08200.
Acetoacetyl-CoA <=> Acetyl-CoA. 2 Acetyl-CoA <=> CoA + Acetoacetyl-CoA (R00238, EC 2.3.1.9). Catalysed by acetyl-CoA C-acetyltransferase: GQS_09010.
Acetyl-CoA <=> Pyruvate. 2 Reduced ferredoxin + Acetyl-CoA + CO2 + 2 H+ <=> 2 Oxidized ferredoxin + Pyruvate + CoA (R01196, EC 1.2.7.1, 1.2.7.11). Catalysed by pyruvate ferredoxin oxidoreductase alpha subunit: porA (GQS_08115); pyruvate ferredoxin oxidoreductase beta subunit: GQS_08110; pyruvate ferredoxin oxidoreductase delta subunit: porD (GQS_08120); 2-oxoglutarate/2-oxoacid ferredoxin oxidoreductase subunit alpha: GQS_02125, GQS_02140; 2-oxoglutarate/2-oxoacid ferredoxin oxidoreductase subunit beta: GQS_02130, GQS_02145; 2-oxoisovalerate/pyruvate ferredoxin oxidoreductase gamma subunit: GQS_08140.
Pyruvate => Phosphoenolpyruvate. ATP + Pyruvate + H2O <=> AMP + Phosphoenolpyruvate + Orthophosphate (R00199, EC 2.7.9.2). Catalysed by pyruvate, water dikinase: GQS_04345.
Phosphoenolpyruvate => Oxaloacetate. Orthophosphate + Oxaloacetate <=> H2O + Phosphoenolpyruvate + CO2 (R00345, EC 4.1.1.31). Catalysed by phosphoenolpyruvate carboxylase: GQS_10630.
(2S)-Ethylmalonyl-CoA <=> (2R)-Ethylmalonyl-CoA (R09979, EC 5.1.99.1). Catalysed by methylmalonyl-CoA/ethylmalonyl-CoA epimerase: GQS_10190.
CO2 + D-Ribulose 1,5-bisphosphate => 3-Phospho-D-glycerate. D-Ribulose 1,5-bisphosphate + CO2 + H2O <=> 2 3-Phospho-D-glycerate (R00024, EC 4.1.1.39). Catalysed by ribulose-bisphosphate carboxylase large chain: rbcL (GQS_09490).
D-Fructose 1,6-bisphosphate => D-Fructose 6-phosphate. D-Fructose 1,6-bisphosphate + H2O <=> D-Fructose 6-phosphate + Orthophosphate (R00762, EC 3.1.3.11). Catalysed by fructose 1,6-bisphosphate aldolase/phosphatase: GQS_07930.
D-Erythrose 4-phosphate + Glycerone phosphate => Sedoheptulose 1,7-bisphosphate. Sedoheptulose 1,7-bisphosphate <=> Glycerone phosphate + D-Erythrose 4-phosphate (R01829, EC 4.1.2.13). Catalysed by fructose-bisphosphate aldolase, class I: GQS_00530.
Pyruvate => Oxaloacetate. ATP + Pyruvate + HCO3- <=> ADP + Orthophosphate + Oxaloacetate (R00344, EC 6.4.1.1). Catalysed by pyruvate carboxylase subunit B: GQS_00525.
Succinyl-CoA <=> 2-Oxoglutarate. 2 Reduced ferredoxin + Succinyl-CoA + CO2 + 2 H+ <=> 2 Oxidized ferredoxin + 2-Oxoglutarate + CoA (R01197, EC 1.2.7.11, 1.2.7.3). Catalysed by 2-oxoglutarate/2-oxoacid ferredoxin oxidoreductase subunit alpha: GQS_02125, GQS_02140; 2-oxoglutarate/2-oxoacid ferredoxin oxidoreductase subunit beta: GQS_02130, GQS_02145; 2-oxoglutarate ferredoxin oxidoreductase subunit delta: GQS_02120; 2-oxoglutarate ferredoxin oxidoreductase subunit gamma: GQS_02135, GQS_02150.
D-Ribulose 1,5-bisphosphate => 2-Phosphoglycolate + 3-Phospho-D-glycerate. D-Ribulose 1,5-bisphosphate + Oxygen <=> 3-Phospho-D-glycerate + 2-Phosphoglycolate (R03140, EC 4.1.1.39). Catalysed by ribulose-bisphosphate carboxylase large chain: rbcL.
Glycine => L-Serine. 5,10-Methylenetetrahydrofolate + Glycine + H2O <=> Tetrahydrofolate + L-Serine (R00945, EC 2.1.2.1). Catalysed by glycine hydroxymethyltransferase: glyA (GQS_00830).
D-Glycerate => 2-Phospho-D-glycerate. D-Glycerate + ATP <=> 2-Phospho-D-glycerate + ADP (R08572, EC 2.7.1.165). Catalysed by glycerate 2-kinase: GQS_09580.
(S)-Malate <=> Pyruvate. (S)-Malate + NAD+ <=> Pyruvate + CO2 + NADH + H+ (R00214, EC 1.1.1.38). Catalysed by malate dehydrogenase (oxaloacetate-decarboxylating): GQS_08205.
Coenzyme M 7-mercaptoheptanoylthreonine-phosphate heterodisulfide => Coenzyme B + Coenzyme M. Coenzyme B + Coenzyme M + 2 Reduced ferredoxin + 2 CO2 + 2 H+ <=> Coenzyme M 7-mercaptoheptanoylthreonine-phosphate heterodisulfide + 2 Oxidized ferredoxin + 2 Formate (R11944, EC 1.8.98.6). Catalysed by formate dehydrogenase (coenzyme F420) alpha subunit: GQS_02455, GQS_05815.
CO2 <=> CO. CO + H2O + 2 Oxidized ferredoxin <=> CO2 + 2 Reduced ferredoxin + 2 H+ (R07157, EC 1.2.7.4). Catalysed by anaerobic carbon-monoxide dehydrogenase iron sulfur subunit: GQS_04550.
Fumarate <=> Succinate. Fumarate + Coenzyme M + Coenzyme B <=> Succinate + Coenzyme M 7-mercaptoheptanoylthreonine-phosphate heterodisulfide (R10660, EC 1.3.4.1). Catalysed by fumarate reductase (CoM/CoB) subunit B: GQS_01385.
D-Ribose 5-phosphate <=> 5-Phospho-alpha-D-ribose 1-diphosphate. ATP + D-Ribose 5-phosphate <=> AMP + 5-Phospho-alpha-D-ribose 1-diphosphate (R01049, EC 2.7.6.1). Catalysed by ribose-phosphate pyrophosphokinase: GQS_08575.
2-Oxoglutarate <=> L-Glutamate. L-Glutamate + NADP+ + H2O <=> 2-Oxoglutarate + Ammonia + NADPH + H+ (R00248, EC 1.4.1.3). Catalysed by glutamate dehydrogenase (NAD(P)+): GQS_04405.
D-Glyceraldehyde => D-Glycerate. D-Glyceraldehyde + H2O + Oxidized ferredoxin <=> D-Glycerate + H+ + Reduced ferredoxin (R08571, EC 1.2.7.5). Catalysed by aldehyde:ferredoxin oxidoreductase: GQS_01180, GQS_02990, GQS_04210, GQS_04540.
alpha-D-Glucose 6-phosphate <=> beta-D-Fructose 6-phosphate (R02740, EC 5.3.1.9). Catalysed by glucose-6-phosphate isomerase, archaeal: GQS_04085.
Ammonia => Carbamoyl phosphate. ATP + Ammonia + HCO3- <=> ADP + Carbamoyl phosphate + H2O (R00150, EC 2.7.2.2). Catalysed by carbamate kinase: GQS_07945.
Formate => CO2. Formate + NAD+ <=> H+ + CO2 + NADH (R00519, EC 1.17.1.9). Catalysed by formate dehydrogenase iron-sulfur subunit: GQS_02450.
Formate => CO2. Formate + Coenzyme F420 <=> CO2 + Reduced coenzyme F420 (R10797, EC 1.17.98.3). Catalysed by formate dehydrogenase (coenzyme F420) alpha subunit: GQS_02455, GQS_05815.

Modules complete in this genome
Serine biosynthesis, glycerate-3P => serine (M00020)
Glycolysis, core module involving three-carbon compounds (M00002)
PRPP biosynthesis, ribose-5P => PRPP (M00005)
Glycolysis (Embden-Meyerhof pathway), glucose => pyruvate (M00001)
Pentose phosphate pathway, archaea, fructose-6P => ribose-5P (M00580)
Pyruvate oxidation, pyruvate => acetyl-CoA (M00307)
